Organism: Mus musculus
Category: Metabolic
Propagated by homology from PW039192

Reactions
1. NADH + Dihydroxyacetone phosphate + Hydrogen Ion => NAD + Glycerol 3-phosphate; catalyst: Glycerol-3-phosphate dehydrogenase [NAD(+)], cytoplasmic (Gpd1)
2. Anteisoheneicosanoyl-CoA + Glycerol 3-phosphate => Coenzyme A + LPA(a-21:0/0:0); catalyst: Glycerol-3-phosphate acyltransferase 1, mitochondrial (Gpam)
3. Transport: LPA(a-21:0/0:0) [Mitochondrial Outer Membrane] => LPA(a-21:0/0:0) [Endoplasmic Reticulum Membrane]
4. Anteisopentadecanoyl-CoA + LPA(a-21:0/0:0) => Coenzyme A + PA(a-21:0/a-15:0); catalyst: 1-acyl-sn-glycerol-3-phosphate acyltransferase beta (Agpat2)
5. Water + PA(a-21:0/a-15:0) => DG(a-21:0/a-15:0/0:0) + Phosphate; catalyst: Phosphatidate phosphatase LPIN1 (Lpin1)
6. DG(a-21:0/a-15:0/0:0) + Isotridecanoyl-CoA => Coenzyme A + TG(a-21:0/a-15:0/i-13:0); catalyst: Diacylglycerol O-acyltransferase 1 (Dgat1)

Linked pathways
Glycolysis via Dihydroxyacetone phosphate

Proteins
Diacylglycerol O-acyltransferase 1 (Dgat1, Q9Z2A7); Glycerol-3-phosphate acyltransferase 1, mitochondrial (Gpam, Q61586); Phosphatidate phosphatase LPIN1 (Lpin1, Q91ZP3); 1-acyl-sn-glycerol-3-phosphate acyltransferase beta (Agpat2, Q8K3K7); Glycerol-3-phosphate dehydrogenase [NAD(+)], cytoplasmic (Gpd1, P13707)

Metabolites
Anteisoheneicosanoyl-CoA; Anteisopentadecanoyl-CoA; Coenzyme A; DG(a-21:0/a-15:0/0:0); Dihydroxyacetone phosphate; Glycerol 3-phosphate; Hydrogen Ion; Isotridecanoyl-CoA; LPA(a-21:0/0:0); NAD; NADH; PA(a-21:0/a-15:0); Phosphate; TG(a-21:0/a-15:0/i-13:0); Water

Summary
A triglyceride (TG, triacylglycerol, TAG, or triacylglyceride) is an ester derived from glycerol and three fatty acids. Triglycerides are the main constituents of body fat in humans and other animals, as well as vegetable fat. They are also present in the blood to enable the bidirectional transference of adipose fat and blood glucose from the liver, and are a major component of human skin oils (Wikipedia). De novo biosynthesis of triglycerides is also known as the phosphatidic acid pathway, and it is mainly associated with the liver and adipose tissue. All membrane-localized enzymes are coloured dark green in the image. First, dihydroxyacetone phosphate (or glycerone phosphate) from glycolysis is used by the cytosolic enzyme glycerol-3-phosphate dehydrogenase [NAD(+)] to synthesize sn-glycerol 3-phosphate. Second, the mitochondrial outer membrane enzyme glycerol-3-phosphate acyltransferase esterifies an acyl-group to the sn-1 position of sn-glycerol 3-phosphate to form 1-acyl-sn-glycerol 3-phosphate (lysophosphatidic acid or LPA). The next three steps are localized to the endoplasmic reticulum membrane. The enzyme 1-acyl-sn-glycerol-3-phosphate acyltransferase converts LPA into phosphatidic acid (1,2-diacyl-sn-glycerol 3-phosphate) by esterifying an acyl-group to the sn-2 position of the glycerol backbone. Next, magnesium-dependent phosphatidate phosphatase catalyzes the conversion of phosphatidic acid into diacylglycerol. Last, the enzyme diacylglycerol O-acyltransferase synthesizes triacylglycerol from diacylglycerol and a fatty acyl-CoA.

References
PMID 8944226

Pathway: De Novo Triacylglycerol Biosynthesis TG(a-21:0/a-15:0/i-13:0) (SMP0103214, PW104254)